Oxidative Phosphorylation in Bacteroides sp. D2
Subsystem of Bacteroides sp. D2 (cgj-tang/MAMBO_MCMC_run), a genome-scale metabolic model of Bacteroides sp. D2. It holds 11 reactions and 9 genes.
The model file names no subsystems; reactions are grouped by the subsystem or pathway that their identifiers have in BiGG, VMH, KEGG or MetaCyc, so a group may be only a fragment of its pathway.

1. calcium transport via ABC system, EC 3.6.3, 3.6.3.8
   ATP [cytosol] + calcium(2+) [extracellular] + H2O [cytosol] => ADP [cytosol] + calcium(2+) [cytosol] + H+ [cytosol] + phosphate [cytosol]

2. cytochrome oxidase bd (ubiquinol-8: 2 protons), EC 1.10.3.14
   2 H+ [cytosol] + 0.5 O2 [cytosol] + Ubiquinol-8 [cytosol] => H2O [cytosol] + 2 H+ [extracellular] + Ubiquinone-8 [cytosol]
   Genes: 0000000.0.peg.2100 or (0000000.0.peg.244 and 0000000.0.peg.245)

3. hydrogenase (ubiquinone-8: 2 protons), EC 1.12.99.6
   Hydrogen [cytosol] + 2 H+ [cytosol] + Ubiquinone-8 [cytosol] => 2 H+ [extracellular] + Ubiquinol-8 [cytosol]
   Genes: 0000000.0.peg.245

4. D-lactate dehydrogenase, EC 1.1.2.4
   (R)-lactate + Ubiquinone-8 => pyruvate + Ubiquinol-8  (cytosol)
   Genes: 0000000.0.peg.3321

5. pyruvate oxidase, EC 1.2.2.2
   H2O + pyruvate + Ubiquinone-8 => acetate + CO2 + Ubiquinol-8  (cytosol)
   Genes: 0000000.0.peg.3098

6. NADH dehydrogenase (menaquinone-8 & 0 protons), EC 1.6.5.3
   H+ + Menaquinone 8 + NADH => Menaquinol 8 + NAD+  (cytosol)
   Genes: 0000000.0.peg.3356 or 0000000.0.peg.4850

7. NADH dehydrogenase (ubiquinone-8 ), EC 1.6.5.3
   H+ + NADH + Ubiquinone-8 => NAD+ + Ubiquinol-8  (cytosol)
   Genes: 0000000.0.peg.3356 or 0000000.0.peg.4850

8. NADH dehydrogenase (demethylmenaquinone-8 & 0 protons), EC 1.6.5.3
   2-Demethylmenaquinone 8 + H+ + NADH => 2-Demethylmenaquinol 8 + NAD+  (cytosol)
   Genes: 0000000.0.peg.3356 or 0000000.0.peg.4850

9. succinate dehyrdogenase, EC 1.3.99.1
   FADH2 + Ubiquinone-8 <=> FAD + Ubiquinol-8  (cytosol)
   Genes: 0000000.0.peg.2098 and 0000000.0.peg.2099

10. fumarate reductase, EC 1.3.99.1
   Fumarate + Ubiquinol-8 => Ubiquinone-8 + Succinate  (cytosol)

11. succinate dehydrogenase (irreversible), EC 1.3.5.2
   Ubiquinone-8 + Succinate => Fumarate + Ubiquinol-8  (cytosol)
   Genes: 0000000.0.peg.2098 and 0000000.0.peg.2099

Genes: 0000000.0.peg.2100, 0000000.0.peg.244, 0000000.0.peg.245, 0000000.0.peg.3321, 0000000.0.peg.3356, 0000000.0.peg.4850, 0000000.0.peg.3098, 0000000.0.peg.2098, 0000000.0.peg.2099